Cardiolipin Biosynthesis CL(i-14:0/a-13:0/a-13:0/i-17:0)[rac] (SMP0409292, PW421392)

Organism: Mus musculus
Category: Metabolite Pathway / Metabolic
Propagated by homology from PW364094

Description:
Cardiolipin (CL) is an important component of the inner mitochondrial membrane where it constitutes about 20% of the total lipid composition. It is essential for the optimal function of numerous enzymes that are involved in mitochondrial energy metabolism (Wikipedia). Cardiolipin biosynthesis occurs mainly in the mitochondria, but there also exists an alternative synthesis route for CDP-diacylglycerol that takes place in the endoplasmic reticulum. This second route may supplement this pathway. All membrane-localized enzymes are coloured dark green in the image. First, dihydroxyacetone phosphate (or glycerone phosphate) from glycolysis is used by the cytosolic enzyme glycerol-3-phosphate dehydrogenase [NAD(+)] to synthesize sn-glycerol 3-phosphate. Second, the mitochondrial outer membrane enzyme glycerol-3-phosphate acyltransferase esterifies an acyl-group to the sn-1 position of sn-glycerol 3-phosphate to form 1-acyl-sn-glycerol 3-phosphate (lysophosphatidic acid or LPA). Third, the enzyme 1-acyl-sn-glycerol-3-phosphate acyltransferase converts LPA into phosphatidic acid (PA or 1,2-diacyl-sn-glycerol 3-phosphate) by esterifying an acyl-group to the sn-2 position of the glycerol backbone. PA is then transferred to the inner mitochondrial membrane to continue cardiolipin synthesis. Fourth, magnesium-dependent phosphatidate cytidylyltransferase catalyzes the conversion of PA into CDP-diacylglycerol. Fifth, CDP-diacylglycerol--glycerol-3-phosphate 3-phosphatidyltransferase synthesizes phosphatidylglycerophosphate (PGP). Sixth, phosphatidylglycerophosphatase and protein-tyrosine phosphatase dephosphorylates PGP to form phosphatidylglycerol (PG). Last, cardiolipin synthase catalyzes the synthesis of cardiolipin by transferring a phosphatidyl group from a second CDP-diacylglycerol to PG. It requires a divalent metal cation cofactor.

Reactions among these elements:
1. Dihydroxyacetone phosphate + NADH => Glycerol 3-phosphate + NAD; catalysed by Glycerol-3-phosphate dehydrogenase [NAD(+)], cytoplasmic (Gpd1)
2. Isotetradecanoyl-CoA + Glycerol 3-phosphate => Coenzyme A + LysoPA(i-14:0/0:0); catalysed by Glycerol-3-phosphate acyltransferase
3. LysoPA(i-14:0/0:0) + Anteisotridecanoyl-CoA => PA(i-14:0/a-13:0) + Coenzyme A; catalysed by 1-Acyl-sn-glycerol-3-phosphate acyltransferase epsilon
4. Cytidine triphosphate + PA(i-14:0/a-13:0) => Pyrophosphate + CDP-DG(i-14:0/a-13:0); catalysed by Phosphatidate cytidylyltransferase 2
5. CDP-DG(i-14:0/a-13:0) + Glycerol 3-phosphate => PGP(i-14:0/a-13:0) + Cytidine monophosphate; catalysed by CDP-diacylglycerol--glycerol-3-phosphate 3-phosphatidyltransferase, mitochondrial

Proteins:
Glycerol-3-phosphate dehydrogenase [NAD(+)], cytoplasmic (Gpd1, P13707); Glycerol-3-phosphate dehydrogenase [NAD(+)], cytoplasmic (Gpd1, Q5DTS5); 1-Acyl-sn-glycerol-3-phosphate acyltransferase epsilon (Agpat5, Q9D1E8); 1-acyl-sn-glycerol-3-phosphate acyltransferase epsilon (Agpat5, Q8CGN6); Phosphatidate cytidylyltransferase 2 (Cds2, Q99L43); Phosphatidate cytidylyltransferase 2 (Cds2, Q6NSU1); CDP-diacylglycerol--glycerol-3-phosphate 3-phosphatidyltransferase, mitochondrial (Pgs1, Q8BHF7); CDP-diacylglycerol--glycerol-3-phosphate 3-phosphatidyltransferase, mitochondrial (Pgs1, Q8R4R7); Phosphatidylglycerophosphatase and protein-tyrosine phosphatase 1 (Ptpmt1, Q66GT5); Phosphatidylglycerophosphatase and protein-tyrosine phosphatase 1 (Ptpmt1, Q9D622); Glycerol-3-phosphate acyltransferase; Cardiolipin synthase

Genes in the diagram:
Gpam, Crls1

Metabolites:
Anteisotridecanoyl-CoA; CDP-DG(a-13:0/i-17:0); CDP-DG(i-14:0/a-13:0); Coenzyme A; Cytidine monophosphate; Cytidine triphosphate; Dihydroxyacetone phosphate; Glycerol 3-phosphate; Hydrogen Ion; Isotetradecanoyl-CoA; LysoPA(i-14:0/0:0); NAD; NADH; PA(i-14:0/a-13:0); PG(16:0/16:0); PGP(i-14:0/a-13:0); Phosphate; Pyrophosphate; Water

References:
PMID 3027100, PMID 3755721, PMID 3015943, PMID 1721057, PMID 16682971, PMID 16141072